filtered-Reactions.tbl (DriesClose/Validation-PaRMMoSaHN): 2-methyladeninyl adenosylcobamide biosynthesis from adenosylcobinamide-GDP
Organism: an organism or community that the file does not name
4 reactions and 2 genes.

- Nicotinate ribonucleotide + Dimethylbenzimidazole <-> H+ + Niacin + alpha-Ribazole 5'-phosphate in the cytosol. Nicotinate-nucleotide:dimethylbenzimidazole phospho-D-ribosyltransferase (EC 2.4.2.21), encoded by BPNJPA_05180.
- alpha-Ribazole + Adenosylcobinamide-GDP <-> H+ + GMP + Calomide in the cytosol. Adenosylcobalamin 5'-phosphate synthase (EC 2.7.8.26), encoded by BPNJPA_05185.
- Nicotinate ribonucleotide + 5-hydroxybenzimidazole -> H+ + Niacin + N1-(5-Phospho-alpha-D-ribosyl)-5-hydroxybenzimidazole in the cytosol. Nicotinate-nucleotide 5-hydroxybenzimidazole phosphoribosyltransferase (EC 2.4.2.21), encoded by BPNJPA_05180.
- Adenosylcobinamide-GDP + N1-(5-Phospho-alpha-D-ribosyl)-5-hydroxybenzimidazole -> H+ + GMP + Coalpha-[alpha-(5-hydroxybenzimidazolyl)]-Cobeta-adenosylcobamide 5'-phosphate in the cytosol. adenosylcobinamide-GDP ribazoletransferase (EC 2.7.8.26), encoded by BPNJPA_05185.

Genes: BPNJPA_05180, BPNJPA_05185